model_updatedBiggDatabase (BioSystemsUM/bit-analysis): Reactions with no subsystem (part 2 of 5)
Organism: an organism or community that the file does not name
733 reactions and 290 genes.

137. acorn c+glu L c⇌acglu c+orn L c (ORNTAC_1__cytop), EC 2.3.1.35
   glu L c L-Glutamate + acorn c N2-Acetyl-L-ornithine <=> acglu c N-Acetyl-L-glutamate + orn__L_c_L Ornithine C5H13N2O2  (cytosol)
   Genes: WP_014621229

138. acglu c+atp c→acg5p c+adp c (ACGK__cytop), EC 2.7.2.8
   acglu c N-Acetyl-L-glutamate + atp c ATP C10H12N5O13P3 => adp c ADP C10H12N5O10P2 + acg5p c N-Acetyl-L-glutamyl 5-phosphate  (cytosol)
   Genes: WP_014608052

139. acorn c+glu L c⇌acglu c+orn c (ORNTAC__cytop), EC 2.3.1.35
   glu L c L-Glutamate + acorn c N2-Acetyl-L-ornithine <=> acglu c N-Acetyl-L-glutamate + orn c Ornithine  (cytosol)
   Genes: WP_014621229

140. cbp c+orn c⇌citr L c+h c+pi c (OCBT__cytop), EC 2.1.3.3
   orn c Ornithine + cbp c Carbamoyl phosphate <=> pi c Phosphate + h c H+ + citr L c L-Citrulline  (cytosol)
   Genes: WP_014621346 or WP_002947266

141. cbp c+orn L c⇌citr L c+h c+pi c (OCBT_1__cytop), EC 2.1.3.3
   orn__L_c_L Ornithine C5H13N2O2 + cbp c Carbamoyl phosphate <=> pi c Phosphate + h c H+ + citr L c L-Citrulline  (cytosol)
   Genes: WP_014621346

142. asp L c+atp c+citr L c→amp c+argsuc c+h c+ppi c (ARGSS__cytop), EC 6.3.4.5
   citr L c L-Citrulline + asp L c L-Aspartate + atp c ATP C10H12N5O13P3 => amp c AMP C10H12N5O7P + argsuc c N(omega)-(L-Arginino)succinate + h c H+ + ppi c Diphosphate  (cytosol)
   Genes: WP_002953531

143. argsuc c⇌arg L c+fum c (ARGSL__cytop), EC 4.3.2.1
   argsuc c N(omega)-(L-Arginino)succinate <=> arg L c L-Arginine + fum c Fumarate  (cytosol)
   Genes: WP_002953530

144. 2.0arg L c+h c+3.0nadph c+3.5o2 c→2.0citr L c+3.0h2o c+3.0nadp c+2.0no c (NOS_1__cytop)
   h c H+ + 3 nadph c Nicotinamide adenine dinucleotide phosphate - reduced + 2 arg L c L-Arginine + 3.5 o2 c O2 O2 => 3 nadp c Nicotinamide adenine dinucleotide phosphate + 2 citr L c L-Citrulline + 2 no c Nitric oxide + 3 h2o c H2O H2O  (cytosol)

145. nadp c+dhcrm pf 18 0 18 0 c→h c+nadph c+crm pf 18 1 18 0 c (DHCRD1pf_18_0_18_0__cytop)
   nadp c Nicotinamide adenine dinucleotide phosphate + dhcrm pf 18 0 18 0 c N-(octadecanoyl)-sphinganine => h c H+ + nadph c Nicotinamide adenine dinucleotide phosphate - reduced + crm pf 18 1 18 0 c N-(octadecanoyl)-sphing-4-enine  (cytosol)

146. h c+nadph c+opmeACP c→hpmeACP c+nadp c (OPMEACPR__cytop)
   h c H+ + nadph c Nicotinamide adenine dinucleotide phosphate - reduced + opmeACP c 3-Oxo-pimeloyl-[acyl-carrier protein] methyl ester => nadp c Nicotinamide adenine dinucleotide phosphate + hpmeACP c 3-Hydroxypimeloyl-[acyl-carrier protein] methyl ester  (cytosol)
   Genes: WP_014621399 or WP_002949780

147. hpmeACP c→epmeACP c+h2o c (OPMEACPD__cytop), EC 4.2.1.59
   hpmeACP c 3-Hydroxypimeloyl-[acyl-carrier protein] methyl ester => h2o c H2O H2O + epmeACP c Enoylpimeloyl-[acyl-carrier protein] methyl ester  (cytosol)
   Genes: WP_002885470

148. h c+nadph c+udcpdp c⇌nadp c+doldp11 c (UDPDPRD__cytop)
   h c H+ + nadph c Nicotinamide adenine dinucleotide phosphate - reduced + udcpdp c Undecaprenyl diphosphate <=> doldp11 c Dolichol(11subunits)diphosphate + nadp c Nicotinamide adenine dinucleotide phosphate  (cytosol)

149. h2o c+doldp11 c→h c+pi c+dolp11 c (DOLDPP11__cytop)
   doldp11 c Dolichol(11subunits)diphosphate + h2o c H2O H2O => pi c Phosphate + h c H+ + dolp11 c Dolichol(11subunits)phosphate  (cytosol)

150. 5mta c+h c+h2o c→nh4 c+5mti c (MTAD__cytop)
   h c H+ + h2o c H2O H2O + 5mta c 5-Methylthioadenosine => nh4 c Ammonium + 5mti c 5-Methylthioinosine  (cytosol)
   Genes: WP_011225786

151. h c+nh3 c⇌nh4 c (NH3c__cytop)
   h c H+ + nh3 c Ammonia <=> nh4 c Ammonium  (cytosol)

152. atp c+glu L c+nh4 c→adp c+gln L c+h c+pi c (GLNS__cytop), EC 6.3.1.2
   glu L c L-Glutamate + atp c ATP C10H12N5O13P3 + nh4 c Ammonium => pi c Phosphate + adp c ADP C10H12N5O10P2 + h c H+ + gln L c L-Glutamine  (cytosol)
   Genes: WP_011681641

153. f6p c+gln L c→gam6p c+glu L c (GF6PTA__cytop), EC 2.6.1.16
   f6p c D-Fructose 6-phosphate + gln L c L-Glutamine => gam6p c D-Glucosamine 6-phosphate + glu L c L-Glutamate  (cytosol)
   Genes: WP_014621492

154. gam1p c⇌gam6p c (PGAMT__cytop), EC 5.4.2.10
   gam1p c D-Glucosamine 1-phosphate <=> gam6p c D-Glucosamine 6-phosphate  (cytosol)
   Genes: WP_011226155

155. gam6p c+h2o c→f6p c+nh4 c (G6PDA__cytop), EC 3.5.99.6
   gam6p c D-Glucosamine 6-phosphate + h2o c H2O H2O => f6p c D-Fructose 6-phosphate + nh4 c Ammonium  (cytosol)
   Genes: WP_041829023

156. atp c+f6p c→adp c+fdp c+h c (PFK__cytop), EC 2.7.1.11
   atp c ATP C10H12N5O13P3 + f6p c D-Fructose 6-phosphate => adp c ADP C10H12N5O10P2 + h c H+ + fdp c D-Fructose 1,6-bisphosphate  (cytosol)
   Genes: WP_011681243

157. fdp c⇌dhap c+g3p c (FBA__cytop), EC 4.1.2.13
   fdp c D-Fructose 1,6-bisphosphate <=> g3p c Glyceraldehyde 3-phosphate + dhap c Dihydroxyacetone phosphate  (cytosol)
   Genes: WP_014608782

158. dhap c⇌g3p c (TPI__cytop), EC 5.3.1.1
   dhap c Dihydroxyacetone phosphate <=> g3p c Glyceraldehyde 3-phosphate  (cytosol)
   Genes: WP_002946314

159. r5p c+xu5p D c⇌g3p c+s7p c (TKT1__cytop), EC 2.2.1.1
   r5p c Alpha-D-Ribose 5-phosphate + xu5p D c D-Xylulose 5-phosphate <=> g3p c Glyceraldehyde 3-phosphate + s7p c Sedoheptulose 7-phosphate  (cytosol)
   Genes: WP_011680734

160. g3p c+nad c+pi c⇌13dpg c+h c+nadh c (GAPD__cytop), EC 1.2.1.59, 1.2.1.12
   pi c Phosphate + g3p c Glyceraldehyde 3-phosphate + nad c Nicotinamide adenine dinucleotide <=> 13dpg c 3-Phospho-D-glyceroyl phosphate + h c H+ + nadh c Nicotinamide adenine dinucleotide - reduced  (cytosol)
   Genes: WP_014621967

161. 3pg c+atp c⇌13dpg c+adp c (PGK__cytop), EC 2.7.2.3
   3pg c 3-Phospho-D-glycerate + atp c ATP C10H12N5O13P3 <=> 13dpg c 3-Phospho-D-glyceroyl phosphate + adp c ADP C10H12N5O10P2  (cytosol)
   Genes: WP_011681644

162. dttp c+g1p c+h c→dtdpglu c+ppi c (G1PTT__cytop), EC 2.7.7.24
   h c H+ + g1p c D-Glucose 1-phosphate + dttp c DTTP C10H13N2O14P3 => ppi c Diphosphate + dtdpglu c DTDPglucose  (cytosol)
   Genes: WP_011681286

163. dtdpglu c→dtdp4d6dg c+h2o c (TDPGDH__cytop), EC 4.2.1.46
   dtdpglu c DTDPglucose => dtdp4d6dg c DTDP-4-dehydro-6-deoxy-D-glucose + h2o c H2O H2O  (cytosol)
   Genes: WP_011681394 or WP_014621668 or WP_002947383

164. dtdp4d6dg c→dtdp4d6dm c (TDPDRE__cytop), EC 5.1.3.13
   dtdp4d6dg c DTDP-4-dehydro-6-deoxy-D-glucose => dtdp4d6dm c DTDP-4-dehydro-6-deoxy-L-mannose  (cytosol)
   Genes: WP_011226149

165. dtdp4d6dm c+h c+nadph c→dtdprmn c+nadp c (TDPDRR__cytop), EC 1.1.1.133
   dtdp4d6dm c DTDP-4-dehydro-6-deoxy-L-mannose + h c H+ + nadph c Nicotinamide adenine dinucleotide phosphate - reduced => nadp c Nicotinamide adenine dinucleotide phosphate + dtdprmn c DTDP-L-rhamnose  (cytosol)
   Genes: WP_014621820

166. nadp c+dtdp6dm c⇌dtdp4d6dm c+h c+nadph c (TDPDRR_1__cytop)
   nadp c Nicotinamide adenine dinucleotide phosphate + dtdp6dm c DTDP 6 deoxy L mannose <=> dtdp4d6dm c DTDP-4-dehydro-6-deoxy-L-mannose + h c H+ + nadph c Nicotinamide adenine dinucleotide phosphate - reduced  (cytosol)
   Genes: WP_014621820

167. 3mop c+h c→co2 c+2mbald c (3MOPDC__cytop), EC 4.1.1.72
   h c H+ + 3mop c (S)-3-Methyl-2-oxopentanoate => 2mbald c 2 methylbutyraldehyde C5H10O + co2 c CO2 CO2  (cytosol)

168. 4.0h c+uppg3 c→4.0co2 c+cpppg3 c (UPPDC1__cytop), EC 4.1.1.37
   4 h c H+ + uppg3 c Uroporphyrinogen III => 4 co2 c CO2 CO2 + cpppg3 c Coproporphyrinogen III  (cytosol)

169. 2.0amet c+cpppg3 c+2.0nadph c+2.0fdxo 42 c→2.0co2 c+2.0dad 5 c+2.0h c+2.0met L c+2.0nadp c+pppg9 c+2.0fdxr 42 c (CPPPGOAN2__cytop)
   2 nadph c Nicotinamide adenine dinucleotide phosphate - reduced + 2 fdxo 42 c Ferredoxin (oxidized form 4:2) + cpppg3 c Coproporphyrinogen III + 2 amet c S-Adenosyl-L-methionine => 2 h c H+ + 2 co2 c CO2 CO2 + 2 fdxr 42 c Ferredoxin (reduced form 4:2) + 2 nadp c Nicotinamide adenine dinucleotide phosphate + 2 met L c L-Methionine + 2 dad 5 c 5'-Deoxyadenosine + pppg9 c Protoporphyrinogen IX  (cytosol)
   Genes: WP_014608434

170. dad 5 c+h2o c→5drib c+ade c (5DOAN__cytop)
   h2o c H2O H2O + dad 5 c 5'-Deoxyadenosine => 5drib c 5'-deoxyribose + ade c Adenine  (cytosol)

171. dad 2 c+pi c⇌2dr1p c+ade c (PUNP2__cytop), EC 2.4.2.1
   pi c Phosphate + dad 2 c Deoxyadenosine <=> ade c Adenine + 2dr1p c 2-Deoxy-D-ribose 1-phosphate  (cytosol)
   Genes: WP_014621642

172. duri c+pi c⇌2dr1p c+ura c (DURIPP__cytop), EC 2.4.2.1, 2.4.2.2, 2.4.2.3, 2.4.2.4
   pi c Phosphate + duri c Deoxyuridine <=> ura c Uracil + 2dr1p c 2-Deoxy-D-ribose 1-phosphate  (cytosol)
   Genes: WP_014621642

173. 2dr1p c⇌2dr5p c (PPM2__cytop), EC 5.4.2.7
   2dr1p c 2-Deoxy-D-ribose 1-phosphate <=> 2dr5p c 2-Deoxy-D-ribose 5-phosphate  (cytosol)
   Genes: WP_014727445

174. dgsn c+pi c⇌2dr1p c+gua c (PUNP4__cytop), EC 2.4.2.1, 2.4.2.4
   pi c Phosphate + dgsn c Deoxyguanosine <=> gua c Guanine + 2dr1p c 2-Deoxy-D-ribose 1-phosphate  (cytosol)
   Genes: WP_014621642

175. din c+pi c⇌2dr1p c+hxan c (PUNP6__cytop), EC 2.4.2.1, 2.4.2.4
   pi c Phosphate + din c Deoxyinosine <=> 2dr1p c 2-Deoxy-D-ribose 1-phosphate + hxan c Hypoxanthine  (cytosol)
   Genes: WP_014621642

176. r5p c+ura c→h2o c+psd5p c (YUMPS_copy1__cytop)
   r5p c Alpha-D-Ribose 5-phosphate + ura c Uracil => psd5p c Pseudouridine 5 phosphate C9H11N2O9P + h2o c H2O H2O  (cytosol)
   Genes: WP_014621836 or WP_024704178 or WP_014608092 or WP_014621572 or WP_014607869 or WP_014607922 or WP_014621261 or WP_014621807

177. r5p c+ura c⇌h2o c+psd5p c (YUMPS_copy2__cytop)
   r5p c Alpha-D-Ribose 5-phosphate + ura c Uracil <=> psd5p c Pseudouridine 5 phosphate C9H11N2O9P + h2o c H2O H2O  (cytosol)
   Genes: WP_014621836 or WP_024704178 or WP_014608092 or WP_014621572 or WP_014607869 or WP_014607922 or WP_014621261 or WP_014621807

178. prpp c+ura c→ppi c+ump c (UPPRT__cytop), EC 2.4.2.9
   ura c Uracil + prpp c 5-Phospho-alpha-D-ribose 1-diphosphate => ppi c Diphosphate + ump c UMP C9H11N2O9P  (cytosol)
   Genes: WP_002946740 or WP_002944491

179. h c+nac c+prpp c⇌nicrnt c+ppi c (NAPRT__cytop), EC 2.4.2.11
   h c H+ + nac c Nicotinate + prpp c 5-Phospho-alpha-D-ribose 1-diphosphate <=> nicrnt c Nicotinate D-ribonucleotide + ppi c Diphosphate  (cytosol)
   Genes: WP_014621122

180. orot5p c+ppi c⇌orot c+prpp c (ORPT__cytop), EC 2.4.2.10
   orot5p c Orotidine 5'-phosphate + ppi c Diphosphate <=> prpp c 5-Phospho-alpha-D-ribose 1-diphosphate + orot c Orotate C5H3N2O4  (cytosol)
   Genes: WP_011681117

181. atp c+h2o c+nac c+prpp c→adp c+nicrnt c+pi c+ppi c (NAMNPP__cytop), EC 6.3.4.21
   nac c Nicotinate + prpp c 5-Phospho-alpha-D-ribose 1-diphosphate + atp c ATP C10H12N5O13P3 + h2o c H2O H2O => pi c Phosphate + adp c ADP C10H12N5O10P2 + nicrnt c Nicotinate D-ribonucleotide + ppi c Diphosphate  (cytosol)
   Genes: WP_014621122

182. pi c+ibcoa c→coa c+ib p c (PTAVAL__cytop)
   pi c Phosphate + ibcoa c Isobutyryl-CoA => ib p c Isobutyryl phosphate + coa c Coenzyme A  (cytosol)
   Genes: WP_024703942

183. atp c+coa c+sucbz c→amp c+ppi c+sbzcoa c (SUCBZL__cytop), EC 6.2.1.26
   sucbz c O-Succinylbenzoate + atp c ATP C10H12N5O13P3 + coa c Coenzyme A => amp c AMP C10H12N5O7P + sbzcoa c O-Succinylbenzoyl-CoA + ppi c Diphosphate  (cytosol)

184. ctp c+h c+0.01pa LLA c⇌ppi c+0.01cdpdag LLA c (DASYN_LLA__cytop)
   h c H+ + ctp c CTP C9H12N3O14P3 + 0.01 pa LLA c Phosphatidic acid Lactis specific <=> ppi c Diphosphate + 0.01 cdpdag LLA c CDPdiacylglycerol lactis specific  (cytosol)
   Genes: WP_014607913

185. glyc3p c+0.01cdpdag LLA c⇌cmp c+h c+0.01pgp LLA c (PGSA_LLA__cytop)
   glyc3p c Glycerol 3-phosphate + 0.01 cdpdag LLA c CDPdiacylglycerol lactis specific <=> h c H+ + cmp c CMP C9H12N3O8P + 0.01 pgp LLA c Phosphatidylglycerophosphate lactis specific  (cytosol)
   Genes: WP_002947777

186. atp c+cmp c⇌adp c+cdp c (CYTK1__cytop), EC 2.7.4.25, 2.7.4.14
   cmp c CMP C9H12N3O8P + atp c ATP C10H12N5O13P3 <=> adp c ADP C10H12N5O10P2 + cdp c CDP C9H12N3O11P2  (cytosol)
   Genes: WP_014621653

187. cdp c+trdrd c→dcdp c+h2o c+trdox c (RNDR3__cytop), EC 1.17.4.1
   cdp c CDP C9H12N3O11P2 + trdrd c Reduced thioredoxin => dcdp c DCDP C9H12N3O10P2 + trdox c Oxidized thioredoxin + h2o c H2O H2O  (cytosol)

188. atp c+dcmp c⇌adp c+dcdp c (CYTK2__cytop), EC 2.7.4.25, 2.7.4.14, 2.7.4.13
   dcmp c DCMP C9H12N3O7P + atp c ATP C10H12N5O13P3 <=> adp c ADP C10H12N5O10P2 + dcdp c DCDP C9H12N3O10P2  (cytosol)
   Genes: WP_014621653

189. atp c+dcdp c⇌adp c+dctp c (NDPK7__cytop), EC 2.7.4.6
   dcdp c DCDP C9H12N3O10P2 + atp c ATP C10H12N5O13P3 <=> adp c ADP C10H12N5O10P2 + dctp c DCTP C9H12N3O13P3  (cytosol)
   Genes: WP_002947909

190. h c+nadph c+trdox c→nadp c+trdrd c (TRDR__cytop), EC 1.6.4.5, 1.8.1.9
   h c H+ + nadph c Nicotinamide adenine dinucleotide phosphate - reduced + trdox c Oxidized thioredoxin => nadp c Nicotinamide adenine dinucleotide phosphate + trdrd c Reduced thioredoxin  (cytosol)
   Genes: WP_014621791 or WP_011226467

191. aspsa c+nadp c+pi c⇌4pasp c+h c+nadph c (ASAD__cytop), EC 1.2.1.11
   pi c Phosphate + nadp c Nicotinamide adenine dinucleotide phosphate + aspsa c L-Aspartate 4-semialdehyde <=> 4pasp c 4-Phospho-L-aspartate + h c H+ + nadph c Nicotinamide adenine dinucleotide phosphate - reduced  (cytosol)
   Genes: WP_014621738

192. asp L c+atp c⇌4pasp c+adp c (ASPK__cytop), EC 2.7.2.4
   asp L c L-Aspartate + atp c ATP C10H12N5O13P3 <=> 4pasp c 4-Phospho-L-aspartate + adp c ADP C10H12N5O10P2  (cytosol)
   Genes: WP_002949766

193. nad c+udpgalur c⇌2.0h c+nadh c+udpglcur c (GLA__cytop)
   nad c Nicotinamide adenine dinucleotide + udpgalur c UDPgalacturonate <=> 2 h c H+ + nadh c Nicotinamide adenine dinucleotide - reduced + udpglcur c UDP-D-glucuronate  (cytosol)
   Genes: WP_011681394 or WP_014621668 or WP_002947383

194. dcaACP c+h c+malACP c→3oddecACP c+ACP c+co2 c (3OAS120__cytop), EC 2.3.1.86
   h c H+ + malACP c Malonyl-[acyl-carrier protein] + dcaACP c Decanoyl-ACP (n-C10:0ACP) => co2 c CO2 CO2 + ACP c Acyl carrier protein + 3oddecACP c 3-Oxododecanoyl-[acyl-carrier protein]  (cytosol)
   Genes: WP_002949773 or WP_011680782

195. atp c+fmn c+h c→fad c+ppi c (FMNAT__cytop), EC 2.7.7.2
   h c H+ + fmn c FMN C17H19N4O9P + atp c ATP C10H12N5O13P3 => fad c Flavin adenine dinucleotide oxidized + ppi c Diphosphate  (cytosol)
   Genes: WP_011681127

196. h2o c+nad c+bzal c⇌2.0h c+nadh c+bz c (BZDH__cytop), EC 1.2.1.29, 1.2.1.28
   nad c Nicotinamide adenine dinucleotide + bzal c Benzaldehyde + h2o c H2O H2O <=> 2 h c H+ + nadh c Nicotinamide adenine dinucleotide - reduced + bz c Benzoate  (cytosol)
   Genes: WP_002951091

197. cys L c+h c+nadph c→ala L c+h2s c+nadp c (CYSLY3__cytop)
   h c H+ + nadph c Nicotinamide adenine dinucleotide phosphate - reduced + cys L c L-Cysteine => nadp c Nicotinamide adenine dinucleotide phosphate + ala L c L-Alanine + h2s c Hydrogen sulfide  (cytosol)
   Genes: WP_011680670 or WP_002949814

198. ala L c+pimACP c→8aonn c+ACP c+co2 c (AOXSr2__cytop), EC 2.3.1.47
   pimACP c Pimeloyl-[acyl-carrier protein] + ala L c L-Alanine => 8aonn c 8-Amino-7-oxononanoate + co2 c CO2 CO2 + ACP c Acyl carrier protein  (cytosol)
   Genes: WP_152902827

199. ala L c+atp c+trnaala c→alatrna c+amp c+ppi c (ALATRS__cytop), EC 6.1.1.7
   trnaala c TRNA(Ala) + ala L c L-Alanine + atp c ATP C10H12N5O13P3 => amp c AMP C10H12N5O7P + alatrna c L-Alanyl-tRNA(Ala) + ppi c Diphosphate  (cytosol)
   Genes: WP_002949898

200. 0.086alatrna c+0.041argtrna c+0.059asntrna c+0.031asptrna c+0.306atp c+0.034cystrna c+0.064glntrna c+0.036glutrna c+0.092glytrna c+2.0gtp c+2.306h2o c+0.015histrna c+0.061iletrna c+0.087leutrna c+0.072lystrna c+0.025mettrna c+0.038phetrna c+0.035protrna c+0.051sertrna c+0.056thrtrna c+0.017trptrna c+0.027tyrtrna c+0.072valtrna c⇌0.306adp c+2.0gdp c+2.306h c+2.306pi c+0.086trnaala c+0.041trnaarg c+0.059trnaasn c+0.031trnaasp c+0.034trnacys c+0.064trnagln c+0.036trnaglu c+0.092trnagly c+0.015trnahis c+0.061trnaile c+0.087trnaleu c+0.072trnalys c+0.025trnamet c+0.038trnaphe c+0.035trnapro c+0.051trnaser c+0.056trnathr c+0.017trnatrp c+0.027trnatyr c+0.072trnaval c+0.001PROT LLA c (PROTS_LLA__cytop)
   0.034 cystrna c L-Cysteinyl-tRNA(Cys) + 0.072 valtrna c L-Valyl-tRNA(Val) + 0.031 asptrna c L-Aspartyl-tRNA(Asp) + 0.041 argtrna c L-Arginyl-tRNA(Arg) + 0.038 phetrna c L-Phenylalanyl-tRNA(Phe) + 0.092 glytrna c Glycyl-tRNA(Gly) + 0.064 glntrna c L-Glutaminyl-tRNA(Gln) + 2.306 h2o c H2O H2O + 0.036 glutrna c L-Glutamyl-tRNA(Glu) + 0.059 asntrna c L-Asparaginyl-tRNA(Asn) + 0.035 protrna c L-Prolyl-tRNA(Pro) + 0.086 alatrna c L-Alanyl-tRNA(Ala) + 0.087 leutrna c L-Leucyl-tRNA(Leu) + 0.061 iletrna c L-Isoleucyl-tRNA(Ile) + 0.051 sertrna c L-Seryl-tRNA(Ser) + 0.027 tyrtrna c L-Tyrosyl-tRNA(Tyr) + 0.056 thrtrna c L-Threonyl-tRNA(Thr) + 0.072 lystrna c L-Lysine-tRNA (Lys) + 0.025 mettrna c L-Methionyl-tRNA (Met) + 0.017 trptrna c L-Tryptophanyl-tRNA(Trp) + 0.306 atp c ATP C10H12N5O13P3 + 2 gtp c GTP C10H12N5O14P3 + 0.015 histrna c L-Histidyl-tRNA(His) => 0.041 trnaarg c TRNA(Arg) + 0.306 adp c ADP C10H12N5O10P2 + 0.059 trnaasn c TRNA Asn C10H17O10PR2 + 0.038 trnaphe c TRNA(Phe) + 0.015 trnahis c TRNA(His) + 0.061 trnaile c TRNA(Ile) + 0.092 trnagly c TRNA(Gly) + 0.034 trnacys c TRNA(Cys) + 0.001 PROT LLA c Protein for biomass Lactis specific v1 + 0.025 trnamet c TRNA(Met) + 2.306 pi c Phosphate + 0.036 trnaglu c TRNA (Glu) + 0.027 trnatyr c TRNA(Tyr) + 2.306 h c H+ + 0.072 trnaval c TRNA(Val) + 0.072 trnalys c TRNA(Lys) + 0.086 trnaala c TRNA(Ala) + 0.031 trnaasp c TRNA(Asp) + 0.087 trnaleu c TRNA(Leu) + 0.056 trnathr c TRNA(Thr) + 0.017 trnatrp c TRNA(Trp) + 0.035 trnapro c TRNA(Pro) + 2 gdp c GDP C10H12N5O11P2 + 0.051 trnaser c TRNA(Ser) + 0.064 trnagln c TRNA(Gln)  (cytosol) Closed in the default model.

201. h c+ddeacp c+malacp c→co2 c+3oxtdacp c+acp c (MCMAT6__cytop)
   h c H+ + ddeacp c Dodecanoyl acyl carrier protein + malacp_c_Malonyl acyl carrier protein => co2 c CO2 CO2 + 3oxtdacp c 3 Oxotetradecanoyl acyl carrier protein + acp c Acyl carrier Protein  (cytosol)
   Genes: WP_011680782

202. h c+nadph c+3oxtdacp c→nadp c+3htdacp c (HTDR6__cytop)
   h c H+ + nadph c Nicotinamide adenine dinucleotide phosphate - reduced + 3oxtdacp c 3 Oxotetradecanoyl acyl carrier protein => nadp c Nicotinamide adenine dinucleotide phosphate + 3htdacp c 3R 3 Hydroxytetradecanoyl acyl carrier protein  (cytosol)
   Genes: WP_002949780

203. 3htdacp c→h2o c+2ttdeacp c (HTDHL6__cytop)
   3htdacp c 3R 3 Hydroxytetradecanoyl acyl carrier protein => 2ttdeacp c Trans Tetradec 2 enoyl acyl carrier protein + h2o c H2O H2O  (cytosol)
   Genes: WP_002885470

204. 2ttdeacp c⇌2ctdeacp c (FABM__cytop)
   2ttdeacp c Trans Tetradec 2 enoyl acyl carrier protein <=> 2ctdeacp c Cis Tetradec 2 enoyl acyl carrier protein  (cytosol)

205. 0.032chdeacp c+0.442cocdacp c+0.0052ctdeacp c+0.01agly3p LLA c+0.13cpocdacp c+0.295hdeacp c+0.01ocdacp c+0.09tdeacp c→acp c+0.01pa LLA c (AGAT_LLA__cytop)
   0.03 2chdeacp c Cis Hexadec 2 enoyl acyl carrier protein + 0.01 agly3p LLA c 1 Acyl sn glycerol 3 phosphate lactis specific + 0.295 hdeacp c Hexadecanoyl acyl carrier protein + 0.005 2ctdeacp c Cis Tetradec 2 enoyl acyl carrier protein + 0.44 2cocdacp c Cis Octadec 2 enoyl acyl carrier protein + 0.01 ocdacp c Octadecanoyl acyl carrier protein + 0.13 cpocdacp c Cyclopropanoyl octadecanoyl acyl carrier protein + 0.09 tdeacp c Tetradecanoyl acyl carrier protein => 0.01 pa LLA c Phosphatidic acid Lactis specific + acp c Acyl carrier Protein  (cytosol)
   Genes: WP_014621872

206. h2o c+0.01pa LLA c→pi c+0.0112dgr LLA c (PAP_LLA__cytop)
   0.01 pa LLA c Phosphatidic acid Lactis specific + h2o c H2O H2O => pi c Phosphate + 0.01 12dgr LLA c 1 2 diacylglycerol lactis specific  (cytosol)

207. atp c+0.0112dgr LLA c→adp c+h c+0.01pa LLA c (DAGK_LLA__cytop)
   0.01 12dgr LLA c 1 2 diacylglycerol lactis specific + atp c ATP C10H12N5O13P3 => adp c ADP C10H12N5O10P2 + h c H+ + 0.01 pa LLA c Phosphatidic acid Lactis specific  (cytosol)
   Genes: WP_011227008

208. atp c+r5p c⇌amp c+h c+prpp c (PRPPS__cytop), EC 2.7.6.1
   r5p c Alpha-D-Ribose 5-phosphate + atp c ATP C10H12N5O13P3 <=> amp c AMP C10H12N5O7P + h c H+ + prpp c 5-Phospho-alpha-D-ribose 1-diphosphate  (cytosol)
   Genes: WP_002948994 or WP_002951446

209. h c+nadph c+3oxhacp c→nadp c+3hhacp c (HHYR2__cytop)
   3oxhacp c 3 Oxohexanoyl acyl carrier protein + h c H+ + nadph c Nicotinamide adenine dinucleotide phosphate - reduced => nadp c Nicotinamide adenine dinucleotide phosphate + 3hhacp c 3 Hydroxyhexanoyl acp  (cytosol)
   Genes: WP_002949780

210. 3hhacp c→h2o c+2theacp c (HHYHL2__cytop)
   3hhacp c 3 Hydroxyhexanoyl acp => 2theacp c Trans Hex 2 enoyl acp + h2o c H2O H2O  (cytosol)
   Genes: WP_002885470

211. 3dhsk c+h c+nadph c⇌nadp c+skm c (SHK3Dr__cytop), EC 1.1.1.282, 1.1.1.25
   3dhsk c 3-Dehydroshikimate + h c H+ + nadph c Nicotinamide adenine dinucleotide phosphate - reduced <=> nadp c Nicotinamide adenine dinucleotide phosphate + skm c Shikimate  (cytosol)
   Genes: WP_014621366

212. nadp c+dhcrm pf 18 0 16 0 c→h c+nadph c+crm pf 18 1 16 0 c (DHCRD1pf_18_0_16_0__cytop)
   nadp c Nicotinamide adenine dinucleotide phosphate + dhcrm pf 18 0 16 0 c N-(hexadecanoyl)-sphinganine(dihydroceramide) => crm pf 18 1 16 0 c N-(hexadecanoyl)-sphing-4-enine + h c H+ + nadph c Nicotinamide adenine dinucleotide phosphate - reduced  (cytosol)

213. h c+2.0pyr c→alac S c+co2 c (ACLS__cytop), EC 2.2.1.6
   h c H+ + 2 pyr c Pyruvate => co2 c CO2 CO2 + alac S c (S)-2-Acetolactate  (cytosol)
   Genes: WP_014622011 or WP_002949243 or WP_002950643 or WP_011226635

214. alac S c+h c→co2 c+actn R c (ACLDC__cytop), EC 4.1.1.5
   h c H+ + alac S c (S)-2-Acetolactate => actn R c R Acetoin C4H8O2 + co2 c CO2 CO2  (cytosol)
   Genes: WP_011227170

215. nad c+btd RR c⇌h c+nadh c+actn R c (BTDD_RR__cytop), EC 1.1.1.4
   nad c Nicotinamide adenine dinucleotide + btd_RR_c_ R R 2 3 Butanediol C4H10O2 <=> actn R c R Acetoin C4H8O2 + h c H+ + nadh c Nicotinamide adenine dinucleotide - reduced  (cytosol)
   Genes: WP_011681096

216. nad c+actn R c→h c+nadh c+diact c (ACTD__cytop), EC 1.1.1.303
   actn R c R Acetoin C4H8O2 + nad c Nicotinamide adenine dinucleotide => diact_c_Diacetyl C4H6O2 + h c H+ + nadh c Nicotinamide adenine dinucleotide - reduced  (cytosol)
   Genes: WP_002949780

217. 4.0h c+iscu 2fe2s c→2fe2s c+iscu c (I2FE2ST__cytop)
   4 h c H+ + iscu 2fe2s c IscU with bound [2Fe-2S] cluster => 2fe2s c [2Fe-2S] iron-sulfur cluster + iscu c IscU scaffold protein  (cytosol)

218. fadh2 c+2.0fe2 c+2.0iscssh c+iscu c→fad c+6.0h c+2.0iscs c+iscu 2fe2s c (I2FE2SS__cytop)
   2 iscssh c IscS with bound sulfur + fadh2 c Flavin adenine dinucleotide reduced + 2 fe2 c Fe2+ mitochondria + iscu c IscU scaffold protein => 2 iscs c IscS sulfur acceptor protein + 6 h c H+ + fad c Flavin adenine dinucleotide oxidized + iscu 2fe2s c IscU with bound [2Fe-2S] cluster  (cytosol)

219. 4mop c+h c+nadh c⇌nad c+2hxic L c (2HXICDH__cytop)
   h c H+ + nadh c Nicotinamide adenine dinucleotide - reduced + 4mop c 4-Methyl-2-oxopentanoate <=> nad c Nicotinamide adenine dinucleotide + 2hxic L c L 2 hydroxyisocaproate  (cytosol)
   Genes: WP_014621038

220. acald c+h2o c+nad c→ac c+2.0h c+nadh c (ALDD2x__cytop), EC 1.2.1.5, 1.2.1.3
   acald c Acetaldehyde + nad c Nicotinamide adenine dinucleotide + h2o c H2O H2O => ac c Acetate + 2 h c H+ + nadh c Nicotinamide adenine dinucleotide - reduced  (cytosol)
   Genes: WP_002951091

221. 10fthf c+gar c⇌fgam c+h c+thf c (GARFT__cytop), EC 2.1.2.2
   gar c N1-(5-Phospho-D-ribosyl)glycinamide + 10fthf c 10-Formyltetrahydrofolate <=> h c H+ + thf c 5,6,7,8-Tetrahydrofolate + fgam c N2-Formyl-N1-(5-phospho-D-ribosyl)glycinamide  (cytosol)
   Genes: WP_011225263

222. atp c+btn c+h c→ppi c+btamp c (BACCL__cytop), EC 6.3.4.9, 6.3.4.11, 6.3.4.10, 6.3.4.15, 6.2.1.11
   h c H+ + btn c Biotin + atp c ATP C10H12N5O13P3 => btamp c Biotinyl 5 AMP C20H27N7O9PS + ppi c Diphosphate  (cytosol)
   Genes: WP_011681223

223. 4ppcys c+h c→co2 c+pan4p c (PPCDC__cytop), EC 4.1.1.36
   h c H+ + 4ppcys c N-((R)-4-Phosphopantothenoyl)-L-cysteine => pan4p c Pantetheine 4'-phosphate + co2 c CO2 CO2  (cytosol)
   Genes: WP_014608202 or WP_014621303

224. 3mob c+h c+nadh c⇌nad c+2h3mb c (2H3MBDH__cytop)
   h c H+ + nadh c Nicotinamide adenine dinucleotide - reduced + 3mob c 3-Methyl-2-oxobutanoate <=> 2h3mb c 2 hydroxy 3 methyl butanoate + nad c Nicotinamide adenine dinucleotide  (cytosol)
   Genes: WP_014621038

225. nad c+pdx5p c→h c+nadh c+pydx5p c (PDX5PO2__cytop)
   nad c Nicotinamide adenine dinucleotide + pdx5p c Pyridoxine 5'-phosphate => pydx5p c Pyridoxal 5'-phosphate + h c H+ + nadh c Nicotinamide adenine dinucleotide - reduced  (cytosol)

226. h c+udpglcur c→co2 c+udpxyl c (UDPGLDC__cytop), EC 4.1.1.35
   h c H+ + udpglcur c UDP-D-glucuronate => co2 c CO2 CO2 + udpxyl c UDP-D-xylose  (cytosol)
   Genes: WP_011681394 or WP_002947383

227. h c+nadph c+copre6 c→nadp c+codhpre6 c (CPC6R__cytop), EC 1.3.1.54
   h c H+ + nadph c Nicotinamide adenine dinucleotide phosphate - reduced + copre6 c Cobalt-precorrin 6 => nadp c Nicotinamide adenine dinucleotide phosphate + codhpre6 c Cobalt-dihydro-precorrin 6  (cytosol)

228. dhf c+h c+nadph c⇌nadp c+thf c (DHFR__cytop), EC 1.5.1.3
   h c H+ + nadph c Nicotinamide adenine dinucleotide phosphate - reduced + dhf c 7,8-Dihydrofolate <=> nadp c Nicotinamide adenine dinucleotide phosphate + thf c 5,6,7,8-Tetrahydrofolate  (cytosol)
   Genes: WP_014621336

229. 3ohexACP c+h c+nadph c⇌3hhexACP c+nadp c (3OAR60__cytop), EC 1.1.1.100, 2.3.1.86, 2.3.1.85
   3ohexACP c 3-Oxohexanoyl-[acyl-carrier protein] + h c H+ + nadph c Nicotinamide adenine dinucleotide phosphate - reduced <=> nadp c Nicotinamide adenine dinucleotide phosphate + 3hhexACP c (R)-3-Hydroxyhexanoyl-[acyl-carrier protein]  (cytosol)
   Genes: WP_014621399 or WP_002949780

230. 3hhexACP c→h2o c+thex2eACP c (3HAD60__cytop), EC 2.3.1.86, 2.3.1.85, 4.2.1.59, 4.2.1.58
   3hhexACP c (R)-3-Hydroxyhexanoyl-[acyl-carrier protein] => h2o c H2O H2O + thex2eACP c Trans-Hex-2-enoyl-[acyl-carrier protein]  (cytosol)
   Genes: WP_002885470

231. ser L c+thf c⇌gly c+h2o c+mlthf c (GHMT2r__cytop), EC 2.1.2.1
   thf c 5,6,7,8-Tetrahydrofolate + ser L c L-Serine <=> gly c Glycine + mlthf c 5,10-Methylenetetrahydrofolate + h2o c H2O H2O  (cytosol)
   Genes: WP_014621428 or WP_014621426

232. atp c+gly c+pram c⇌adp c+gar c+h c+pi c (PRAGSr__cytop), EC 6.3.4.13
   gly c Glycine + pram c 5-Phospho-beta-D-ribosylamine + atp c ATP C10H12N5O13P3 <=> pi c Phosphate + adp c ADP C10H12N5O10P2 + h c H+ + gar c N1-(5-Phospho-D-ribosyl)glycinamide  (cytosol)
   Genes: WP_011225269

233. atp c+for c+gar c→adp c+fgam c+h c+pi c (GART__cytop)
   for c Formate + gar c N1-(5-Phospho-D-ribosyl)glycinamide + atp c ATP C10H12N5O13P3 => pi c Phosphate + adp c ADP C10H12N5O10P2 + h c H+ + fgam c N2-Formyl-N1-(5-phospho-D-ribosyl)glycinamide  (cytosol)
   Genes: WP_011225271

234. h c+nadph c+ribflv c→nadp c+ribflvRD c (FLVR_1__cytop), EC 1.5.1.30, 1.5.1.41
   h c H+ + nadph c Nicotinamide adenine dinucleotide phosphate - reduced + ribflv c Riboflavin C17H20N4O6 => nadp c Nicotinamide adenine dinucleotide phosphate + ribflvRD c Reduced riboflavin C17H22N4O6  (cytosol)
   Genes: WP_011681198

235. ddcaACP c+h c+malACP c→3omrsACP c+ACP c+co2 c (3OAS140__cytop), EC 2.3.1.86
   h c H+ + malACP c Malonyl-[acyl-carrier protein] + ddcaACP c Dodecanoyl-ACP (n-C12:0ACP) => co2 c CO2 CO2 + ACP c Acyl carrier protein + 3omrsACP c 3-Oxotetradecanoyl-[acyl-carrier protein]  (cytosol)
   Genes: WP_002949773 or WP_011680782

236. h c+octeACP c+pi c→ACP c+ocdceap c (ACPPAT181__cytop)
   pi c Phosphate + h c H+ + octeACP c Cis-octadec-11-enoyl-[acyl-carrier protein] (n-C18:1) => ACP c Acyl carrier protein + ocdceap c Octadecanoyl-phosphate (n-C18:1)  (cytosol)
   Genes: WP_011680588

237. co2 c+h2o c⇌h c+hco3 c (HCO3E__cytop), EC 4.2.1.1
   co2 c CO2 CO2 + h2o c H2O H2O <=> h c H+ + hco3 c Bicarbonate  (cytosol)
   Genes: WP_002947059

238. etoh c+nad c⇌acald c+h c+nadh c (ALCD2x__cytop), EC 1.1.1.71, 1.1.1.1
   etoh c Ethanol + nad c Nicotinamide adenine dinucleotide <=> acald c Acetaldehyde + h c H+ + nadh c Nicotinamide adenine dinucleotide - reduced  (cytosol)
   Genes: WP_011681096

239. 26dap M c+h c→co2 c+lys L c (DAPDC__cytop), EC 4.1.1.20
   h c H+ + 26dap M c Meso-2,6-Diaminoheptanedioate => co2 c CO2 CO2 + lys L c L-Lysine  (cytosol)
   Genes: WP_014621132

240. h2o c+lys L c+o2 c→h2o2 c+nh4 c+6a2ohxnt c (LYSOXp_1__cytop)
   lys L c L-Lysine + h2o c H2O H2O + o2 c O2 O2 => h2o2 c Hydrogen peroxide + 6a2ohxnt c 6-Amino-2-oxohexanoate + nh4 c Ammonium  (cytosol)

241. 6a2ohxnt c→h2o c+1pipdn2c c (AOXHEXCYCL__cytop)
   6a2ohxnt c 6-Amino-2-oxohexanoate => 1pipdn2c c Delta1-Piperideine-2-carboxylate + h2o c H2O H2O  (cytosol)

242. h c+nadh c+1pipdn2c c→nad c+Lpipecol c (1PPDCRp_1__cytop)
   h c H+ + nadh c Nicotinamide adenine dinucleotide - reduced + 1pipdn2c c Delta1-Piperideine-2-carboxylate => Lpipecol c L-pipecolic acid; piperidine-2-carboxylic acid + nad c Nicotinamide adenine dinucleotide  (cytosol)

243. atp c+nad c→adp c+h c+nadp c (NADK__cytop), EC 2.7.1.23
   nad c Nicotinamide adenine dinucleotide + atp c ATP C10H12N5O13P3 => adp c ADP C10H12N5O10P2 + h c H+ + nadp c Nicotinamide adenine dinucleotide phosphate  (cytosol)
   Genes: WP_041829076

244. 2.0h c+2.0h2o c+Ncbmpts c→hco3 c+nh4 c+ptrc c (CBPAH__cytop)
   2 h c H+ + Ncbmpts c N-Carbamoylputrescine + 2 h2o c H2O H2O => ptrc c Putrescine + nh4 c Ammonium + hco3 c Bicarbonate  (cytosol)
   Genes: WP_011680824

245. 2.0atp c+gln L c+h2o c+hco3 c→2.0adp c+cbp c+glu L c+2.0h c+pi c (CBPS__cytop), EC 6.3.5.5
   2 atp c ATP C10H12N5O13P3 + h2o c H2O H2O + hco3 c Bicarbonate + gln L c L-Glutamine => pi c Phosphate + 2 adp c ADP C10H12N5O10P2 + 2 h c H+ + glu L c L-Glutamate + cbp c Carbamoyl phosphate  (cytosol)

246. asp L c+cbp c→cbasp c+h c+pi c (ASPCT__cytop), EC 2.1.3.2
   asp L c L-Aspartate + cbp c Carbamoyl phosphate => pi c Phosphate + h c H+ + cbasp c N-Carbamoyl-L-aspartate  (cytosol)
   Genes: WP_014621346 or WP_002947266

247. 4.0h c+mql8 c+2.0nadph c+fdxr 42 c+4.0lplarg c⇌mqn8 c+2.0nadp c+4.0dhlplarg c+fdxo 42 c (HDR3__cytop)
   mql8 c Menaquinol 8 + 4 h c H+ + 2 nadph c Nicotinamide adenine dinucleotide phosphate - reduced + fdxr 42 c Ferredoxin (reduced form 4:2) + 4 lplarg c Lipoyl carrier protein LarG => fdxo 42 c Ferredoxin (oxidized form 4:2) + 2 nadp c Nicotinamide adenine dinucleotide phosphate + mqn8 c Menaquinone 8 + 4 dhlplarg c Dihydrolipoyl carrier protein LarG  (cytosol) Closed in the default model.

248. nad c+dhlplarg c→h c+nadh c+lplarg c (LPD5__cytop)
   nad c Nicotinamide adenine dinucleotide + dhlplarg c Dihydrolipoyl carrier protein LarG => h c H+ + nadh c Nicotinamide adenine dinucleotide - reduced + lplarg c Lipoyl carrier protein LarG  (cytosol)

249. h c+hexACP c+malACP c→3ooctACP c+ACP c+co2 c (3OAS80__cytop), EC 2.3.1.86
   h c H+ + malACP c Malonyl-[acyl-carrier protein] + hexACP c Hexanoyl-ACP (n-C6:0ACP) => co2 c CO2 CO2 + ACP c Acyl carrier protein + 3ooctACP c 3-Oxooctanoyl-[acyl-carrier protein]  (cytosol)
   Genes: WP_002949773 or WP_011680782

250. 2.0h c+2.0nadh c+o2 c⇌2.0h2o c+2.0nad c (NOX2__cytop)
   2 h c H+ + 2 nadh c Nicotinamide adenine dinucleotide - reduced + o2 c O2 O2 => 2 nad c Nicotinamide adenine dinucleotide + 2 h2o c H2O H2O  (cytosol)
   Genes: WP_011681305 Closed in the default model.

251. nad c+udpglcur c→co2 c+nadh c+udpLa4o c (UDPGDC__cytop), EC 1.1.1.305
   nad c Nicotinamide adenine dinucleotide + udpglcur c UDP-D-glucuronate => nadh c Nicotinamide adenine dinucleotide - reduced + co2 c CO2 CO2 + udpLa4o c UDP-4-keto-pyranose  (cytosol)
   Genes: WP_011681394

252. h c+mercppyr c+nadh c⇌nad c+mercplac c (MCLORi__cytop), EC 1.1.1.27
   h c H+ + nadh c Nicotinamide adenine dinucleotide - reduced + mercppyr c Mercaptopyruvate <=> mercplac c 3-Mercaptolactate + nad c Nicotinamide adenine dinucleotide  (cytosol)
   Genes: WP_014621369 or WP_014621732

253. gcald c+h2o c+nad c→glyclt c+2.0h c+nadh c (GCALDD__cytop), EC 1.2.1.21
   gcald c Glycolaldehyde + nad c Nicotinamide adenine dinucleotide + h2o c H2O H2O => 2 h c H+ + nadh c Nicotinamide adenine dinucleotide - reduced + glyclt c Glycolate C2H3O3  (cytosol)

254. ddcaACP c+h c+pi c→ACP c+ddcap c (ACPPAT120__cytop)
   pi c Phosphate + h c H+ + ddcaACP c Dodecanoyl-ACP (n-C12:0ACP) => ACP c Acyl carrier protein + ddcap c Dodecanoly-phosphate (n-C12:0)  (cytosol)
   Genes: WP_011680588

255. ddcap c+glyc3p c→1ddecg3p c+h c+pi c (APG3PAT120__cytop)
   glyc3p c Glycerol 3-phosphate + ddcap c Dodecanoly-phosphate (n-C12:0) => pi c Phosphate + 1ddecg3p c 1-dodecanoyl-sn-glycerol 3-phosphate + h c H+  (cytosol)
   Genes: WP_002950167

256. mal L c+nad c⇌h c+nadh c+oaa c (MDH__cytop), EC 1.1.1.299, 1.1.1.37
   nad c Nicotinamide adenine dinucleotide + mal L c L-Malate <=> h c H+ + nadh c Nicotinamide adenine dinucleotide - reduced + oaa c Oxaloacetate  (cytosol)
   Genes: WP_014621369 or WP_014621732

257. h c+nadph c+3oxdeacp c→nadp c+3hdeacp c (HDER4__cytop)
   h c H+ + nadph c Nicotinamide adenine dinucleotide phosphate - reduced + 3oxdeacp c 3 Oxodecanoyl acyl carrier protein => nadp c Nicotinamide adenine dinucleotide phosphate + 3hdeacp c 3R 3 Hydroxydecanoyl acyl carrier protein  (cytosol)
   Genes: WP_002949780

258. 3hdeacp c→h2o c+2tdeacp c (HDEHL4__cytop)
   3hdeacp c 3R 3 Hydroxydecanoyl acyl carrier protein => h2o c H2O H2O + 2tdeacp c Trans Dec 2 enoyl acyl carrier protein  (cytosol)
   Genes: WP_002885470

259. h c+malacp c+octacp c→co2 c+3oxdeacp c+acp c (MCMAT4__cytop)
   h c H+ + octacp c Octanoyl acyl carrier protein + malacp_c_Malonyl acyl carrier protein => co2 c CO2 CO2 + 3oxdeacp c 3 Oxodecanoyl acyl carrier protein + acp c Acyl carrier Protein  (cytosol)
   Genes: WP_011680782

260. h c+ncam c+prpp c→nmn c+ppi c (NMNS__cytop), EC 2.4.2.12
   ncam c Nicotinamide + h c H+ + prpp c 5-Phospho-alpha-D-ribose 1-diphosphate => nmn c NMN C11H14N2O8P + ppi c Diphosphate  (cytosol)

261. 2.0h c+2.0nadph c+6pthp c→2.0nadp c+thbpt c (SPR__cytop), EC 1.1.1.153
   2 h c H+ + 2 nadph c Nicotinamide adenine dinucleotide phosphate - reduced + 6pthp c 6-Pyruvoyl-5,6,7,8-tetrahydropterin => 2 nadp c Nicotinamide adenine dinucleotide phosphate + thbpt c Tetrahydrobiopterin  (cytosol)

262. h c+nadph c+3oxddacp c→nadp c+3hddacp c (HDDR5__cytop)
   h c H+ + nadph c Nicotinamide adenine dinucleotide phosphate - reduced + 3oxddacp c 3 Oxododecanoyl acyl carrier protein => nadp c Nicotinamide adenine dinucleotide phosphate + 3hddacp c 3 Hydroxydodecanoyl acyl carrier protein  (cytosol)
   Genes: WP_002949780

263. 3hddacp c→h2o c+2tddacp c (HDDHL5__cytop)
   3hddacp c 3 Hydroxydodecanoyl acyl carrier protein => 2tddacp c Trans Dodec 2 enoyl acyl carrier protein + h2o c H2O H2O  (cytosol)
   Genes: WP_002885470

264. 2dhp c+h c+nadph c→nadp c+pant R c (DPR_copy1__cytop), EC 1.1.1.169
   h c H+ + nadph c Nicotinamide adenine dinucleotide phosphate - reduced + 2dhp c 2-Dehydropantoate => nadp c Nicotinamide adenine dinucleotide phosphate + pant R c (R)-Pantoate  (cytosol)
   Genes: WP_014621038

265. lac L c+nad c⇌h c+nadh c+pyr c (LDH_L__cytop), EC 1.1.1.27
   nad c Nicotinamide adenine dinucleotide + lac L c L-Lactate <=> h c H+ + nadh c Nicotinamide adenine dinucleotide - reduced + pyr c Pyruvate  (cytosol)
   Genes: WP_014621369 or WP_014621732

266. h c+ser L c→co2 c+etha c (SERDC__cytop)
   h c H+ + ser L c L-Serine => co2 c CO2 CO2 + etha c Ethanolamine  (cytosol)

267. gmeACP c+h c+malACP c→ACP c+co2 c+opmeACP c (OPMEACPS__cytop)
   h c H+ + malACP c Malonyl-[acyl-carrier protein] + gmeACP c Glutaryl-[acyl-carrier protein] methyl ester => co2 c CO2 CO2 + ACP c Acyl carrier protein + opmeACP c 3-Oxo-pimeloyl-[acyl-carrier protein] methyl ester  (cytosol)
   Genes: WP_011680782

268. glyald c+h c+nadh c⇌glyc c+nad c (ALCD19__cytop), EC 1.1.1.72, 1.1.1.21
   h c H+ + nadh c Nicotinamide adenine dinucleotide - reduced + glyald c D-Glyceraldehyde <=> glyc c Glycerol + nad c Nicotinamide adenine dinucleotide  (cytosol)
   Genes: WP_011681096

269. 0.02pg LLA c⇌glyc c+0.01clpn LLA c (CLPNS_LLA__cytop)
   0.02 pg LLA c Phospatidylglycerol Lactis specific <=> glyc c Glycerol + 0.01 clpn LLA c Cardiolipin lactis specific  (cytosol)
   Genes: WP_197535125

270. h2o c+nad c→adprib c+h c+ncam c (NADN__cytop), EC 3.2.2.6, 3.2.2.5
   nad c Nicotinamide adenine dinucleotide + h2o c H2O H2O => ncam c Nicotinamide + h c H+ + adprib c ADPribose C15H21N5O14P2  (cytosol)

271. adprib c+h2o c→amp c+2.0h c+r5p c (ADPRDP__cytop), EC 3.6.1.13
   adprib c ADPribose C15H21N5O14P2 + h2o c H2O H2O => amp c AMP C10H12N5O7P + r5p c Alpha-D-Ribose 5-phosphate + 2 h c H+  (cytosol)
   Genes: WP_014607832 or WP_002947978 or WP_014621389

272. h2o c+nad c+4hbald c⇌4hbz c+2.0h c+nadh c (VNDH_2__cytop), EC 1.2.1.64, 1.2.1.28
   4hbald c 4-Hydroxybenzaldehyde + nad c Nicotinamide adenine dinucleotide + h2o c H2O H2O <=> 2 h c H+ + nadh c Nicotinamide adenine dinucleotide - reduced + 4hbz c 4-Hydroxybenzoate  (cytosol)
   Genes: WP_002951091

273. h c+hdeACP c+pi c→ACP c+hdceap c (ACPPAT161__cytop)
   hdeACP c Cis-hexadec-9-enoyl-[acyl-carrier protein] (n-C16:1) + pi c Phosphate + h c H+ => hdceap c Hexadecanoyl-phosphate (n-C16:1) + ACP c Acyl carrier protein  (cytosol)
   Genes: WP_011680588

274. glyc3p c+hdceap c→1hdec9eg3p c+h c+pi c (APG3PAT161__cytop)
   hdceap c Hexadecanoyl-phosphate (n-C16:1) + glyc3p c Glycerol 3-phosphate => pi c Phosphate + 1hdec9eg3p c 1-hexadec-9-enoyl-sn-glycerol 3-phosphate + h c H+  (cytosol)
   Genes: WP_002950167

275. atp c+glu L c+thf c⇌adp c+h c+pi c+thfglu c (THFGLUS__cytop), EC 6.3.2.17
   glu L c L-Glutamate + thf c 5,6,7,8-Tetrahydrofolate + atp c ATP C10H12N5O13P3 <=> pi c Phosphate + adp c ADP C10H12N5O10P2 + h c H+ + thfglu c Tetrahydrofolyl Glu 2 C24H27N8O9  (cytosol)
   Genes: WP_014621855 or WP_014608016

276. 2.0h c+mlthf c+nadph c→5mthf c+nadp c (MTHFR3__cytop), EC 1.5.1.20
   2 h c H+ + nadph c Nicotinamide adenine dinucleotide phosphate - reduced + mlthf c 5,10-Methylenetetrahydrofolate => nadp c Nicotinamide adenine dinucleotide phosphate + 5mthf c 5-Methyltetrahydrofolate  (cytosol)
   Genes: WP_014621437